Cardiolipin Biosynthesis CL(i-14:0/a-13:0/i-20:0/i-18:0)[rac] (SMP0358821)

Organism: Homo sapiens
Category: Metabolite Pathway / Metabolic

Summary
Cardiolipin (CL) is an important component of the inner mitochondrial membrane where it constitutes about 20% of the total lipid composition. It is essential for the optimal function of numerous enzymes that are involved in mitochondrial energy metabolism (Wikipedia). Cardiolipin biosynthesis occurs mainly in the mitochondria, but there also exists an alternative synthesis route for CDP-diacylglycerol that takes place in the endoplasmic reticulum. This second route may supplement this pathway. All membrane-localized enzymes are coloured dark green in the image. First, dihydroxyacetone phosphate (or glycerone phosphate) from glycolysis is used by the cytosolic enzyme glycerol-3-phosphate dehydrogenase [NAD(+)] to synthesize sn-glycerol 3-phosphate. Second, the mitochondrial outer membrane enzyme glycerol-3-phosphate acyltransferase esterifies an acyl-group to the sn-1 position of sn-glycerol 3-phosphate to form 1-acyl-sn-glycerol 3-phosphate (lysophosphatidic acid or LPA). Third, the enzyme 1-acyl-sn-glycerol-3-phosphate acyltransferase converts LPA into phosphatidic acid (PA or 1,2-diacyl-sn-glycerol 3-phosphate) by esterifying an acyl-group to the sn-2 position of the glycerol backbone. PA is then transferred to the inner mitochondrial membrane to continue cardiolipin synthesis. Fourth, magnesium-dependent phosphatidate cytidylyltransferase catalyzes the conversion of PA into CDP-diacylglycerol. Fifth, CDP-diacylglycerol--glycerol-3-phosphate 3-phosphatidyltransferase synthesizes phosphatidylglycerophosphate (PGP). Sixth, phosphatidylglycerophosphatase and protein-tyrosine phosphatase dephosphorylates PGP to form phosphatidylglycerol (PG). Last, cardiolipin synthase catalyzes the synthesis of cardiolipin by transferring a phosphatidyl group from a second CDP-diacylglycerol to PG. It requires a divalent metal cation cofactor.

Proteins
Glycerol-3-phosphate dehydrogenase [NAD(+)], cytoplasmic (GPD1, P21695); 1-Acyl-sn-glycerol-3-phosphate acyltransferase epsilon (AGPAT5, Q9NUQ2); Phosphatidate cytidylyltransferase 2 (CDS2, O95674); CDP-diacylglycerol--glycerol-3-phosphate 3-phosphatidyltransferase, mitochondrial (PGS1, Q32NB8); Phosphatidylglycerophosphatase and protein-tyrosine phosphatase 1 (PTPMT1, Q8WUK0); Cardiolipin synthase (CRLS1, Q9UJA2); Glycerol-3-phosphate acyltransferase

Genes in the diagram
GPAM

Metabolites
Anteisotridecanoyl-CoA; CDP-DG(i-14:0/a-13:0); CDP-DG(i-20:0/i-18:0); Coenzyme A; Cytidine monophosphate; Cytidine triphosphate; Dihydroxyacetone phosphate; Glycerol 3-phosphate; Hydrogen Ion; Isotetradecanoyl-CoA; LysoPA(i-14:0/0:0); NAD; NADH; PA(i-14:0/a-13:0); PG(16:0/16:0); PGP(i-14:0/a-13:0); Phosphate; Pyrophosphate; Water

Reactions among these elements
1. Dihydroxyacetone phosphate + NADH => Glycerol 3-phosphate + NAD; enzyme: Glycerol-3-phosphate dehydrogenase [NAD(+)], cytoplasmic (GPD1)
2. Isotetradecanoyl-CoA + Glycerol 3-phosphate => Coenzyme A + LysoPA(i-14:0/0:0); enzyme: Glycerol-3-phosphate acyltransferase (GPAM)
3. LysoPA(i-14:0/0:0) + Anteisotridecanoyl-CoA => PA(i-14:0/a-13:0) + Coenzyme A; enzyme: 1-Acyl-sn-glycerol-3-phosphate acyltransferase epsilon (AGPAT5)
4. Cytidine triphosphate + PA(i-14:0/a-13:0) => Pyrophosphate + CDP-DG(i-14:0/a-13:0); enzyme: Phosphatidate cytidylyltransferase 2 (CDS2)
5. CDP-DG(i-14:0/a-13:0) + Glycerol 3-phosphate => PGP(i-14:0/a-13:0) + Cytidine monophosphate; enzyme: CDP-diacylglycerol--glycerol-3-phosphate 3-phosphatidyltransferase, mitochondrial (PGS1)

References
PMID 16678169, PMID 21173190, PMID 22409430, PMID 16460752, PMID 24549054, PMID 7772607, PMID 14702039, PMID 17974005